Gut microbiome atlas model msp_0538: Starch and sucrose metabolism
Organism: Phascolarctobacterium succinatutens (metagenomic species pangenome msp_0538)
8 reactions.
The model file names no subsystems; reactions are grouped by the subsystem or pathway that their identifiers have in BiGG, VMH, KEGG or MetaCyc, so a group may be only a fragment of its pathway.

- H2O + CELB => 2 beta-D-Glucose in the cytosol. beta-D-Glucoside glucohydrolase (EC 3.2.1.21), no gene assigned.
- H2O + Maltose => 2 D-Glucose in the cytosol. alpha-D-Glucoside glucohydrolase (EC 3.2.1.20), no gene assigned.
- H2O + CELB => 2 D-Glucose in the cytosol. 1,4-beta-D-Glucan glucohydrolase (EC 3.2.1.74, 3.2.1.21), no gene assigned.
- UDPglucuronate <=> UDPgalacturonate in the cytosol. UDPglucuronate 4-epimerase (EC 5.1.3.6), no gene assigned.
- beta-D-Glucose 1-phosphate <=> beta-D-Glucose 6-phosphate in the cytosol. beta-D-Glucose 1-phosphate 1,6-phosphomutase (EC 5.4.2.6), no gene assigned.
- Phosphate + H+ + Starch <=> Glucose-1-phosphate + Amylose in the cytosol. 1,4-alpha-D-Glucan:orthophosphate alpha-D-glucosyltransferase (EC 2.4.1.1), no gene assigned.
- ATP + Glucose-1-phosphate <=> PPi + ADPglucose in the cytosol. ATP:alpha-D-glucose-1-phosphate adenyltransferase (EC 2.7.7.27), no gene assigned.
- H2O + D-Glucoside => D-Glucose + ROH in the cytosol. D-Glucoside glucohydrolase (EC 3.2.1.21), no gene assigned.